Pathway: Propanoate metabolism - Acinetobacter baumannii MDR-ZJ06
KEGG pathway abz00640
Organism: Acinetobacter baumannii MDR-ZJ06 (Prokaryotes > Bacteria > other Gammaproteobacteria > Acinetobacter)
Derived from the reference map by orthology, which does not show that the pathway is active here.
Class: Metabolism > Carbohydrate metabolism

Methylcitrate cycle (module M00982, complete in this genome):
(1) Oxaloacetate + Propanoyl-CoA <=> 2-Methylcitrate. 2-Methylcitrate + CoA <=> Propanoyl-CoA + Oxaloacetate + H2O (R00931, EC 2.3.3.5). Catalysed by 2-methylcitrate synthase: ABZJ_00106.
(2) 2-Methylcitrate => 2-Methyl-trans-aconitate. 2-Methylcitrate <=> 2-Methyl-trans-aconitate + H2O (R11263, EC 4.2.1.117). Catalysed by 2-methylcitrate dehydratase (2-methyl-trans-aconitate forming): acnD (ABZJ_00107).
(3) 2-Methyl-trans-aconitate <=> (Z)-But-2-ene-1,2,3-tricarboxylate (R11264, EC 5.3.3.-). Catalysed by 2-methylaconitate isomerase: prpF (ABZJ_03194).
(4) (Z)-But-2-ene-1,2,3-tricarboxylate <=> (2S,3R)-3-Hydroxybutane-1,2,3-tricarboxylate. (2S,3R)-3-Hydroxybutane-1,2,3-tricarboxylate <=> (Z)-But-2-ene-1,2,3-tricarboxylate + H2O (R04425, EC 4.2.1.99). Catalysed by aconitate hydratase 2 / 2-methylisocitrate dehydratase: ABZJ_02481.
(5) (2S,3R)-3-Hydroxybutane-1,2,3-tricarboxylate <=> Succinate. (2S,3R)-3-Hydroxybutane-1,2,3-tricarboxylate <=> Pyruvate + Succinate (R00409, EC 4.1.3.30). Catalysed by methylisocitrate lyase: ABZJ_00105.
(6) Succinate => Fumarate. Quinone + Succinate <=> Hydroquinone + Fumarate (R02164, EC 1.3.5.1). Catalysed by succinate dehydrogenase flavoprotein subunit: ABZJ_03138; succinate dehydrogenase iron-sulfur subunit: ABZJ_03137; succinate dehydrogenase cytochrome b subunit: sdhC (ABZJ_03140); succinate dehydrogenase membrane anchor subunit: sdhD (ABZJ_03139).
(7) Fumarate => (S)-Malate. (S)-Malate <=> Fumarate + H2O (R01082, EC 4.2.1.2). Catalysed by fumarate hydratase, class I: ABZJ_00522; fumarate hydratase, class II: fumC (ABZJ_02294).
(8) (S)-Malate => Oxaloacetate. (S)-Malate + NAD+ <=> Oxaloacetate + NADH + H+ (R00342, EC 1.1.1.37). Catalysed by malate dehydrogenase: ABZJ_03404. Alternatively: (S)-Malate + Quinone <=> Oxaloacetate + Hydroquinone (R00361, EC 1.1.5.4). Catalysed by malate dehydrogenase (quinone): ABZJ_01027.

Further reactions:
Propanoyl-CoA <=> Propenoyl-CoA. Electron-transferring flavoprotein + Propanoyl-CoA <=> Reduced electron-transferring flavoprotein + Propenoyl-CoA (R04432, EC 1.3.8.1). Catalysed by butyryl-CoA dehydrogenase: ABZJ_00134.
Propenoyl-CoA <=> 3-Hydroxypropionyl-CoA. 3-Hydroxypropionyl-CoA <=> Propenoyl-CoA + H2O (R03045, EC 4.2.1.17). Catalysed by enoyl-CoA hydratase: ABZJ_01503, ABZJ_00135, ABZJ_01555; 3-hydroxyacyl-CoA dehydrogenase / enoyl-CoA hydratase / 3-hydroxybutyryl-CoA epimerase: ABZJ_03286; 3-hydroxyacyl-CoA dehydrogenase / enoyl-CoA hydratase / 3-hydroxybutyryl-CoA epimerase / enoyl-CoA isomerase: fadB (ABZJ_00349).
3-Oxopropanoate => Acetyl-CoA. 3-Oxopropanoate + CoA + NAD+ <=> Acetyl-CoA + CO2 + NADH + H+ (R00705, EC 1.2.1.18, 1.2.1.27). Catalysed by malonate-semialdehyde dehydrogenase (acetylating) / methylmalonate-semialdehyde dehydrogenase: mmsA (ABZJ_00131), mmsA (ABZJ_02566), mmsA (ABZJ_02811).
3-Oxopropanoate => Acetyl-CoA. 3-Oxopropanoate + CoA + NADP+ <=> Acetyl-CoA + CO2 + NADPH + H+ (R00706, EC 1.2.1.18). Catalysed by malonate-semialdehyde dehydrogenase (acetylating) / methylmalonate-semialdehyde dehydrogenase: mmsA.
Propanoyl-CoA => (S)-Methylmalonyl-CoA. ATP + Propanoyl-CoA + HCO3- <=> ADP + Orthophosphate + (S)-Methylmalonyl-CoA (R01859, EC 6.4.1.3). Catalysed by acetyl-CoA/propionyl-CoA/long-chain acyl-CoA carboxylase, biotin carboxylase, biotin carboxyl carrier protein: ABZJ_01429.
Propanoyl-CoA <=> Propionyladenylate. Propionyladenylate + CoA <=> AMP + Propanoyl-CoA (R00926, EC 6.2.1.1). Catalysed by acetyl-CoA synthetase: ABZJ_00133, acs (ABZJ_03697), ABZJ_02499.
Propionyladenylate <=> Propanoate. ATP + Propanoate <=> Diphosphate + Propionyladenylate (R01354, EC 6.2.1.1). Catalysed by acetyl-CoA synthetase: ABZJ_00133, acs, ABZJ_02499.
Propanoyl phosphate <=> Propanoyl-CoA. Propanoyl-CoA + Orthophosphate <=> Propanoyl phosphate + CoA (R00921, EC 2.3.1.8). Catalysed by phosphate acetyltransferase: ABZJ_00523.
Enzyme N6-(dihydrolipoyl)lysine => Enzyme N6-(lipoyl)lysine. Enzyme N6-(dihydrolipoyl)lysine + NAD+ <=> Enzyme N6-(lipoyl)lysine + NADH + H+ (R07618, EC 1.8.1.4). Catalysed by dihydrolipoyl dehydrogenase: ABZJ_03369, lpdA (ABZJ_01903), lpdA (ABZJ_03132).
Propanoate <=> Propanoyl phosphate. ATP + Propanoate <=> ADP + Propanoyl phosphate (R01353, EC 2.7.2.1). Catalysed by acetate kinase: ABZJ_00524.
3-Oxopropanoate <=> beta-Alanine. L-Alanine + 3-Oxopropanoate <=> Pyruvate + beta-Alanine (R00907, EC 2.6.1.18). Catalysed by beta-alanine--pyruvate transaminase: ABZJ_02567.
beta-Alanine <=> 3-Oxopropanoate. beta-Alanine + 2-Oxoglutarate <=> 3-Oxopropanoate + L-Glutamate (R00908, EC 2.6.1.19). Catalysed by 4-aminobutyrate aminotransferase: gabT (ABZJ_03667).
Acetyl-CoA => Malonyl-CoA. ATP + Acetyl-CoA + HCO3- <=> ADP + Orthophosphate + Malonyl-CoA (R00742, EC 6.4.1.2). Catalysed by acetyl-CoA carboxylase, biotin carboxylase subunit: accC (ABZJ_02319); acetyl-CoA carboxylase carboxyl transferase subunit alpha: ABZJ_00646; acetyl-CoA carboxylase carboxyl transferase subunit beta: ABZJ_03299; acetyl-CoA carboxylase biotin carboxyl carrier protein: accB (ABZJ_02318); acetyl-CoA/propionyl-CoA/long-chain acyl-CoA carboxylase, biotin carboxylase, biotin carboxyl carrier protein: ABZJ_01429.
(S)-Methylmalonate semialdehyde => Propanoyl-CoA. (S)-Methylmalonate semialdehyde + CoA + NAD+ <=> Propanoyl-CoA + CO2 + NADH + H+ (R00935, EC 1.2.1.27). Catalysed by malonate-semialdehyde dehydrogenase (acetylating) / methylmalonate-semialdehyde dehydrogenase: mmsA.
Succinate <=> Succinyl-CoA. ATP + Succinate + CoA <=> ADP + Orthophosphate + Succinyl-CoA (R00405, EC 6.2.1.5). Catalysed by succinyl-CoA synthetase alpha subunit: sucD (ABZJ_03130); succinyl-CoA synthetase beta subunit: ABZJ_03131.

Modules complete in this genome:
Methylcitrate cycle (M00982)
